AGORA2 Helicobacter pylori HP116Bi: N-glycan degradation
Organism: Helicobacter pylori HP116Bi
3 reactions and 3 genes.
Reactions are grouped by the subsystem they have in other AGORA2 strains.

1. CMP-N-acetylneuraminate:alpha-N-acetylneuraminyl-2,3-beta-D-galactoside alpha-2,8-N-acetylneuraminyltransferase (ANANBGANANT)
   CMP-N-acetyl-beta-neuraminate(2-) + alpha-N-acetylneuraminosyl-(2->3)-beta-D-galactosyl-(1->4)-beta-D-glucosylceramide(1-) <-> CMP + GD3 + H+  (cytoplasm)
   Genes: HMPREF1437_RS05185

2. CMP-N-acetylneuraminate:alpha-N-acetylneuraminyl-2,3-beta-D-galactoside alpha-2,8-N-acetylneuraminyltransferase (ANANGAANT)
   alpha-N-Acetylneuraminyl-2,3-beta-D-galactosyl-R + CMP-N-acetyl-beta-neuraminate(2-) <-> alpha-N-Acetylneuraminyl-2,8-alpha-N-acetylneuraminyl-2,3-beta-D- galactosyl-R + CMP + H+  (cytoplasm)
   Genes: HMPREF1437_RS05185

3. UDP-alpha-D-galactose:D-galactosyl-(1->4)-beta-D-glucosyl-R 3-beta-galactosyltransferase (GALGGT)
   D-Galactosyl-1,4-beta-D-glucosyl-R + UDP-D-galactose(2-) <-> D-Galactosyl-1,3-beta-D-galactosyl-1,4-beta-D-glucosyl-R + H+ + UDP  (cytoplasm)
   Genes: HMPREF1437_RS07465 or WP_002208465.1

Genes: HMPREF1437_RS05185, HMPREF1437_RS07465, WP_002208465.1